A KEGG organism pathway
Organism: Lactobacillus helveticus H10 (Prokaryotes > Bacteria > Bacilli > Lactobacillus)
Projected from a reference pathway through KEGG orthologs, so not all of it need apply to this organism.

[Reaction sequence 1]
1) L-Aspartate => 4-Phospho-L-aspartate. ATP + L-Aspartate <=> ADP + 4-Phospho-L-aspartate (R00480, EC 2.7.2.4). Catalysed by aspartate kinase: lysC2 (LBHH_0848), LBHH_1255.
2) 4-Phospho-L-aspartate => L-Aspartate 4-semialdehyde. L-Aspartate 4-semialdehyde + Orthophosphate + NADP+ <=> 4-Phospho-L-aspartate + NADPH + H+ (R02291, EC 1.2.1.11). Catalysed by aspartate-semialdehyde dehydrogenase: LBHH_1248.
3) L-Aspartate 4-semialdehyde => (2S,4S)-4-Hydroxy-2,3,4,5-tetrahydrodipicolinate. L-Aspartate 4-semialdehyde + Pyruvate <=> (2S,4S)-4-Hydroxy-2,3,4,5-tetrahydrodipicolinate + H2O (R10147, EC 4.3.3.7). Catalysed by 4-hydroxy-tetrahydrodipicolinate synthase: LBHH_1251.
4) (2S,4S)-4-Hydroxy-2,3,4,5-tetrahydrodipicolinate => 2,3,4,5-Tetrahydrodipicolinate. 2,3,4,5-Tetrahydrodipicolinate + NAD+ + H2O <=> (2S,4S)-4-Hydroxy-2,3,4,5-tetrahydrodipicolinate + NADH + H+ (R04198, EC 1.17.1.8). Catalysed by 4-hydroxy-tetrahydrodipicolinate reductase: LBHH_1250. Alternatively: 2,3,4,5-Tetrahydrodipicolinate + NADP+ + H2O <=> (2S,4S)-4-Hydroxy-2,3,4,5-tetrahydrodipicolinate + NADPH + H+ (R04199, EC 1.17.1.8). Catalysed by 4-hydroxy-tetrahydrodipicolinate reductase: LBHH_1250.
5) 2,3,4,5-Tetrahydrodipicolinate => N-Acetyl-L-2-amino-6-oxopimelate. 2,3,4,5-Tetrahydrodipicolinate + Acetyl-CoA + H2O <=> N-Acetyl-L-2-amino-6-oxopimelate + CoA (R04364, EC 2.3.1.89). Catalysed by tetrahydrodipicolinate N-acetyltransferase: LBHH_1253.
6) N-Acetyl-L-2-amino-6-oxopimelate => N6-Acetyl-LL-2,6-diaminoheptanedioate. N6-Acetyl-LL-2,6-diaminoheptanedioate + 2-Oxoglutarate <=> N-Acetyl-L-2-amino-6-oxopimelate + L-Glutamate (R04467, EC 2.6.1.-). Catalysed by aminotransferase: LBHH_1171.
7) N6-Acetyl-LL-2,6-diaminoheptanedioate <=> LL-2,6-Diaminoheptanedioate. N6-Acetyl-LL-2,6-diaminoheptanedioate + H2O <=> Acetate + LL-2,6-Diaminoheptanedioate (R02733, EC 3.5.1.47). Catalysed by N-acetyldiaminopimelate deacetylase: LBHH_1252.
8) LL-2,6-Diaminoheptanedioate <=> meso-2,6-Diaminoheptanedioate (R02735, EC 5.1.1.7). Catalysed by diaminopimelate epimerase: dapF (LBHH_1256).
9) meso-2,6-Diaminoheptanedioate => L-Lysine. meso-2,6-Diaminoheptanedioate <=> L-Lysine + CO2 (R00451, EC 4.1.1.20). Catalysed by diaminopimelate decarboxylase: LBHH_1254.

[Further reactions]
- meso-2,6-Diaminoheptanedioate => UDP-N-acetylmuramoyl-L-alanyl-gamma-D-glutamyl-meso-2,6-diaminopimelate. ATP + UDP-N-acetylmuramoyl-L-alanyl-D-glutamate + meso-2,6-Diaminoheptanedioate <=> ADP + Orthophosphate + UDP-N-acetylmuramoyl-L-alanyl-gamma-D-glutamyl-meso-2,6-diaminopimelate (R02788, EC 6.3.2.13). Catalysed by UDP-N-acetylmuramoyl-L-alanyl-D-glutamate--2,6-diaminopimelate ligase: murE (LBHH_1791), murE (LBHH_1835).
- UDP-N-acetylmuramoyl-L-alanyl-gamma-D-glutamyl-meso-2,6-diaminopimelate => UDP-N-acetylmuramoyl-L-alanyl-D-glutamyl-6-carboxy-L-lysyl-D-alanyl-D-alanine. ATP + UDP-N-acetylmuramoyl-L-alanyl-gamma-D-glutamyl-meso-2,6-diaminopimelate + D-Alanyl-D-alanine <=> ADP + Orthophosphate + UDP-N-acetylmuramoyl-L-alanyl-D-glutamyl-6-carboxy-L-lysyl-D-alanyl-D-alanine (R04617, EC 6.3.2.10). Catalysed by UDP-N-acetylmuramoyl-tripeptide--D-alanyl-D-alanine ligase: LBHH_0250.
- L-Homoserine <=> L-Aspartate 4-semialdehyde. L-Homoserine + NAD+ <=> L-Aspartate 4-semialdehyde + NADH + H+ (R01773, EC 1.1.1.3). Catalysed by homoserine dehydrogenase: LBHH_0850.
- L-Homoserine <=> L-Aspartate 4-semialdehyde. L-Homoserine + NADP+ <=> L-Aspartate 4-semialdehyde + NADPH + H+ (R01775, EC 1.1.1.3). Catalysed by homoserine dehydrogenase: LBHH_0850.

Name of this pathway: Lysine biosynthesis - Lactobacillus helveticus H10
KEGG pathway lhl00300
Class: Metabolism > Amino acid metabolism

[Modules complete in this genome]
- Lysine biosynthesis, acetyl-DAP pathway, aspartate => lysine (M00525)
